AGORA2 Helicobacter pylori Shi417: N-glycan degradation
Organism: Helicobacter pylori Shi417
3 reactions and 3 genes.
Reactions are grouped by the subsystem they have in other AGORA2 strains.

reaction | equation | compartment | EC | gene rule | PMID
CMP-N-acetylneuraminate:alpha-N-acetylneuraminyl-2,3-beta-D-galactoside alpha-2,8-N-acetylneuraminyltransferase | CMP-N-acetyl-beta-neuraminate(2-) + alpha-N-acetylneuraminosyl-(2->3)-beta-D-galactosyl-(1->4)-beta-D-glucosylceramide(1-) <=> CMP + GD3 + H+ | cytoplasm | - | HPSH417_RS04410 | -
CMP-N-acetylneuraminate:alpha-N-acetylneuraminyl-2,3-beta-D-galactoside alpha-2,8-N-acetylneuraminyltransferase | alpha-N-Acetylneuraminyl-2,3-beta-D-galactosyl-R + CMP-N-acetyl-beta-neuraminate(2-) <=> alpha-N-Acetylneuraminyl-2,8-alpha-N-acetylneuraminyl-2,3-beta-D- galactosyl-R + CMP + H+ | cytoplasm | - | HPSH417_RS04410 | -
UDP-alpha-D-galactose:D-galactosyl-(1->4)-beta-D-glucosyl-R 3-beta-galactosyltransferase | D-Galactosyl-1,4-beta-D-glucosyl-R + UDP-D-galactose(2-) <=> D-Galactosyl-1,3-beta-D-galactosyl-1,4-beta-D-glucosyl-R + H+ + UDP | cytoplasm | - | HPSH417_RS04120 or WP_001142207.1 | -

Genes: HPSH417_RS04410, HPSH417_RS04120, WP_001142207.1